Biosynthesis of secondary metabolites - Streptococcus pneumoniae D39 (virulent serotype 2) (part 2 of 2)
KEGG pathway spd01110
Organism: Streptococcus pneumoniae D39 (virulent serotype 2) (Prokaryotes > Bacteria > Bacilli > Streptococcus)
Derived from the reference map by orthology, which does not show that the pathway is active here.

Further reactions
- 2-Oxoglutarate <=> Succinyl-CoA. 2-Oxoglutarate + CoA + NAD+ <=> Succinyl-CoA + CO2 + NADH + H+ (R08549, EC 1.2.1.105). Catalysed by dihydrolipoyl dehydrogenase: lpdA.
- L-Glutamate <=> L-Glutamyl 5-phosphate. ATP + L-Glutamate <=> ADP + L-Glutamyl 5-phosphate (R00239, EC 2.7.2.11). Catalysed by glutamate 5-kinase: proB (SPD_0822).
- 3-Phospho-D-glycerate <=> 3-Phospho-D-glyceroyl phosphate. ATP + 3-Phospho-D-glycerate <=> ADP + 3-Phospho-D-glyceroyl phosphate (R01512, EC 2.7.2.3). Catalysed by phosphoglycerate kinase: pgk (SPD_0445).
- L-Serine <=> Pyruvate. L-Serine <=> Pyruvate + Ammonia (R00220, EC 4.3.1.17, 4.3.1.19). Catalysed by L-serine dehydratase: sdhA (SPD_0102), sdhB (SPD_0103); threonine dehydratase: ilvA (SPD_0409).
- L-Cystathionine <=> L-Homocysteine. L-Cystathionine + H2O <=> L-Homocysteine + Ammonia + Pyruvate (R01286, EC 4.4.1.13). Catalysed by cysteine-S-conjugate beta-lyase: SPD_1352.
- 2-Oxo-5-methylthiopentanoic acid <=> Homomethionine. 2-Oxo-5-methylthiopentanoic acid + L-Amino acid <=> Homomethionine + 2-Oxo acid (R08622, EC 2.6.1.-). Catalysed by branched-chain amino acid aminotransferase: ilvE.
- L-Homocysteine <=> L-Methionine. 5-Methyltetrahydropteroyltri-L-glutamate + L-Homocysteine <=> Tetrahydropteroyltri-L-glutamate + L-Methionine (R04405, EC 2.1.1.14). Catalysed by 5-methyltetrahydropteroyltriglutamate--homocysteine methyltransferase: metE (SPD_0510).
- D-Glycerate <=> 2-Phospho-D-glycerate. D-Glycerate + ATP <=> 2-Phospho-D-glycerate + ADP (R08572, EC 2.7.1.165). Catalysed by glycerate 2-kinase: SPD_1011.
- 2-Phospho-D-glycerate <=> Phosphoenolpyruvate. 2-Phospho-D-glycerate <=> Phosphoenolpyruvate + H2O (R00658, EC 4.2.1.11). Catalysed by enolase 1/2/3: eno (SPD_1012).
- 2-Phospho-D-glycerate <=> 3-Phospho-D-glycerate (R01518, EC 5.4.2.11). Catalysed by 2,3-bisphosphoglycerate-dependent phosphoglycerate mutase: SPD_1468.
- Ammonia <=> Carbamoyl phosphate. ATP + Ammonia + HCO3- <=> ADP + Carbamoyl phosphate + H2O (R00150, EC 2.7.2.2). Catalysed by carbamate kinase: arcC (SPD_1977).
- Ammonia <=> L-Glutamine. L-Glutamine + H2O <=> L-Glutamate + Ammonia (R00256, EC 6.3.5.5). Catalysed by carbamoyl-phosphate synthase large subunit: carB; carbamoyl-phosphate synthase small subunit: carA.
- L-Proline <=> (S)-1-Pyrroline-5-carboxylate. L-Proline + NAD+ <=> (S)-1-Pyrroline-5-carboxylate + NADH + H+ (R01248, EC 1.5.1.2). Catalysed by pyrroline-5-carboxylate reductase: proC (SPD_0824).
- L-Proline <=> (S)-1-Pyrroline-5-carboxylate. L-Proline + NADP+ <=> (S)-1-Pyrroline-5-carboxylate + NADPH + H+ (R01251, EC 1.5.1.2). Catalysed by pyrroline-5-carboxylate reductase: proC.
- ATP + Glycerol <=> ADP + sn-Glycerol 3-phosphate (R00847, EC 2.7.1.30). Catalysed by glycerol kinase: glpK (SPD_2013).
- Links Glycerol and Glycerone. Glycerol + NAD+ <=> Glycerone + NADH + H+ (R01034, EC 1.1.1.6). Catalysed by glycerol dehydrogenase: gldA (SPD_0237).
- Phosphatidate <=> CDP-diacylglycerol. CTP + Phosphatidate <=> Diphosphate + CDP-diacylglycerol (R01799, EC 2.7.7.41). Catalysed by phosphatidate cytidylyltransferase: cdsA (SPD_0244).
- Phosphatidate <=> 1-Acyl-sn-glycerol 3-phosphate. Phosphatidate + CoA <=> 1-Acyl-sn-glycerol 3-phosphate + Acyl-CoA (R02241, EC 2.3.1.51). Catalysed by 1-acyl-sn-glycerol-3-phosphate acyltransferase: SPD_1437.
- ADP <=> ATP. ATP + NDP <=> ADP + Nucleoside triphosphate (R00331, EC 2.7.4.6). Catalysed by nucleoside-diphosphate kinase: ndk (SPD_1757).
- L-Glutamate 5-semialdehyde <=> L-Glutamyl 5-phosphate. L-Glutamate 5-semialdehyde + Orthophosphate + NADP+ <=> L-Glutamyl 5-phosphate + NADPH + H+ (R03313, EC 1.2.1.41). Catalysed by glutamate-5-semialdehyde dehydrogenase: proA (SPD_0823).
- S-Adenosylmethioninamine + Putrescine <=> Spermidine. S-Adenosylmethioninamine + Putrescine <=> 5'-Methylthioadenosine + Spermidine (R01920, EC 2.5.1.16). Catalysed by spermidine synthase: speE (SPD_0811).
- sn-Glycerol 3-phosphate <=> Glycerone phosphate. sn-Glycerol 3-phosphate + NAD+ <=> Glycerone phosphate + NADH + H+ (R00842, EC 1.1.1.94). Catalysed by glycerol-3-phosphate dehydrogenase (NAD(P)+): gpsA (SPD_1918).
- sn-Glycerol 3-phosphate <=> Glycerone phosphate. sn-Glycerol 3-phosphate + NADP+ <=> Glycerone phosphate + NADPH + H+ (R00844, EC 1.1.1.94). Catalysed by glycerol-3-phosphate dehydrogenase (NAD(P)+): gpsA.
- sn-Glycerol 3-phosphate <=> Glycerone phosphate. sn-Glycerol 3-phosphate + Oxygen <=> Glycerone phosphate + Hydrogen peroxide (R00846, EC 1.1.3.21). Catalysed by alpha-glycerophosphate oxidase: glpO (SPD_2012).
- sn-Glycerol 3-phosphate <=> 1-Acyl-sn-glycerol 3-phosphate. Acyl phosphate + sn-Glycerol 3-phosphate <=> 1-Acyl-sn-glycerol 3-phosphate + Orthophosphate (R12241, EC 2.3.1.275). Catalysed by acyl phosphate:glycerol-3-phosphate acyltransferase: SPD_0745.
- D-Ribulose 5-phosphate <=> D-Xylulose 5-phosphate (R01529, EC 5.1.3.1). Catalysed by ribulose-phosphate 3-epimerase: rpe (SPD_1780).
- D-Fructose 6-phosphate <=> D-Fructose 1,6-bisphosphate. ATP + D-Fructose 6-phosphate <=> ADP + D-Fructose 1,6-bisphosphate (R00756, EC 2.7.1.11). Catalysed by 6-phosphofructokinase 1: pfkA (SPD_0789).
- D-Fructose 1,6-bisphosphate <=> Glycerone phosphate + D-Glyceraldehyde 3-phosphate (R01068, EC 4.1.2.13). Catalysed by fructose-bisphosphate aldolase, class II: fba (SPD_0526).
- D-Glyceraldehyde 3-phosphate <=> Glycerone phosphate (R01015, EC 5.3.1.1). Catalysed by triosephosphate isomerase (TIM): tpiA (SPD_1404).
- D-Glyceraldehyde 3-phosphate <=> 3-Phospho-D-glyceroyl phosphate. D-Glyceraldehyde 3-phosphate + Orthophosphate + NAD+ <=> 3-Phospho-D-glyceroyl phosphate + NADH + H+ (R01061, EC 1.2.1.12). Catalysed by glyceraldehyde 3-phosphate dehydrogenase (phosphorylating): gap (SPD_1823).
- D-Glyceraldehyde 3-phosphate + D-Fructose 6-phosphate <=> D-Erythrose 4-phosphate + D-Xylulose 5-phosphate. D-Fructose 6-phosphate + D-Glyceraldehyde 3-phosphate <=> D-Erythrose 4-phosphate + D-Xylulose 5-phosphate (R01067, EC 2.2.1.1). Catalysed by transketolase: tkt (SPD_1839), SPD_1957, SPD_1958.
- D-Glyceraldehyde 3-phosphate + Sedoheptulose 7-phosphate <=> D-Xylulose 5-phosphate + D-Ribose 5-phosphate. Sedoheptulose 7-phosphate + D-Glyceraldehyde 3-phosphate <=> D-Ribose 5-phosphate + D-Xylulose 5-phosphate (R01641, EC 2.2.1.1). Catalysed by transketolase: tkt, SPD_1957, SPD_1958.
- D-Ribose 5-phosphate <=> 5-Phospho-alpha-D-ribose 1-diphosphate. ATP + D-Ribose 5-phosphate <=> AMP + 5-Phospho-alpha-D-ribose 1-diphosphate (R01049, EC 2.7.6.1). Catalysed by ribose-phosphate pyrophosphokinase: prsA (SPD_0033), prs2 (SPD_0980).
- D-Ribose 5-phosphate <=> D-Ribulose 5-phosphate (R01056, EC 5.3.1.6). Catalysed by ribose 5-phosphate isomerase A: rpiA (SPD_0723).
- D-Glyceraldehyde 3-phosphate + Sedoheptulose 7-phosphate <=> D-Erythrose 4-phosphate + D-Fructose 6-phosphate. Sedoheptulose 7-phosphate + D-Glyceraldehyde 3-phosphate <=> D-Erythrose 4-phosphate + D-Fructose 6-phosphate (R08575, EC 2.2.1.2). Catalysed by transaldolase: talC (SPD_0236).
- 2-Oxoadipate <=> Glutaryl-CoA. 2-Oxoadipate + CoA + NAD+ <=> Glutaryl-CoA + CO2 + NADH + H+ (R01933, EC 1.2.1.-). Catalysed by dihydrolipoyl dehydrogenase: lpdA.
- Deacetylcephalosporin C <=> Cephalosporin C. Cephalosporin C + H2O <=> Deacetylcephalosporin C + Acetate (R03062, EC 3.1.1.41). Catalysed by cephalosporin-C deacetylase: SPD_1506.
- Indole <=> L-Tryptophan. L-Serine + Indole <=> L-Tryptophan + H2O (R00674, EC 4.2.1.20). Catalysed by tryptophan synthase alpha chain: trpA; tryptophan synthase beta chain: trpB.
- L-Arginine <=> Agmatine. L-Arginine <=> Agmatine + CO2 (R00566, EC 4.1.1.19). Catalysed by arginine decarboxylase: cad (SPD_0809).
- Agmatine <=> N-Carbamoylputrescine. Agmatine + H2O <=> N-Carbamoylputrescine + Ammonia (R01416, EC 3.5.3.12). Catalysed by agmatine deiminase: SPD_0814.
- Agmatine <=> N1-[(S)-3-amino-3-carboxypropyl]agmatine. N1-[(S)-3-amino-3-carboxypropyl]agmatine + NADP+ + H2O <=> Agmatine + L-Aspartate 4-semialdehyde + NADPH + H+ (R13291, EC 1.5.1.55). Catalysed by carboxyaminopropylagmatine dehydrogenase: lys1 (SPD_0812).
- N1-[(S)-3-amino-3-carboxypropyl]agmatine <=> N1-(3-Aminopropyl)agmatine. N1-[(S)-3-amino-3-carboxypropyl]agmatine <=> N1-(3-Aminopropyl)agmatine + CO2 (R13284, EC 4.1.1.127). Catalysed by carboxyaminopropylagmatine decarboxylase: nspC (SPD_0813).
- Prephenate <=> 3-(4-Hydroxyphenyl)pyruvate. Prephenate + NAD+ <=> 3-(4-Hydroxyphenyl)pyruvate + CO2 + NADH + H+ (R01728, EC 1.3.1.12). Catalysed by prephenate dehydrogenase: tyrA (SPD_1207).
- D-Glucose 1-phosphate <=> alpha-D-Glucose 6-phosphate (R00959, EC 5.4.2.2). Catalysed by phosphoglucomutase: pgm (SPD_1326).
- alpha-D-Glucose 6-phosphate <=> beta-D-Glucose 6-phosphate (R02739, EC 5.3.1.9). Catalysed by glucose-6-phosphate isomerase: pgi (SPD_1897).
- beta-D-Glucose 6-phosphate <=> D-Glucono-1,5-lactone 6-phosphate. beta-D-Glucose 6-phosphate + NADP+ <=> D-Glucono-1,5-lactone 6-phosphate + NADPH + H+ (R02736, EC 1.1.1.363, 1.1.1.49). Catalysed by glucose-6-phosphate 1-dehydrogenase: zwf (SPD_1100).
- D-Glucono-1,5-lactone 6-phosphate <=> 6-Phospho-D-gluconate. D-Glucono-1,5-lactone 6-phosphate + H2O <=> 6-Phospho-D-gluconate (R02035, EC 3.1.1.31). Catalysed by 6-phosphogluconolactonase: SPD_1333.
- 6-Phospho-D-gluconate <=> D-Ribulose 5-phosphate. 6-Phospho-D-gluconate + NADP+ <=> D-Ribulose 5-phosphate + CO2 + NADPH + H+ (R01528, EC 1.1.1.44). Catalysed by 6-phosphogluconate dehydrogenase: gnd (SPD_0343).
- 6-Phospho-D-gluconate <=> D-Ribulose 5-phosphate. 6-Phospho-D-gluconate + NAD+ <=> D-Ribulose 5-phosphate + CO2 + NADH + H+ (R10221, EC 1.1.1.343). Catalysed by 6-phosphogluconate dehydrogenase: gnd.
- beta-D-Glucose 6-phosphate <=> D-Glucono-1,5-lactone 6-phosphate. beta-D-Glucose 6-phosphate + NAD+ <=> D-Glucono-1,5-lactone 6-phosphate + NADH + H+ (R10907, EC 1.1.1.363). Catalysed by glucose-6-phosphate 1-dehydrogenase: zwf.
- alpha-D-Glucose 6-phosphate <=> beta-D-Fructose 6-phosphate (R02740, EC 5.3.1.9). Catalysed by glucose-6-phosphate isomerase: pgi.
- alpha-D-Glucose 6-phosphate <=> D-Fructose 6-phosphate (R13199, EC 5.3.1.9). Catalysed by glucose-6-phosphate isomerase: pgi.
- D-Glucose 1-phosphate <=> D-Glucose 6-phosphate (R08639, EC 5.4.2.2). Catalysed by phosphoglucomutase: pgm.
- D-Glucose 6-phosphate <=> D-Glucose. ATP + D-Glucose <=> ADP + D-Glucose 6-phosphate (R00299, EC 2.7.1.2). Catalysed by glucokinase: gki (SPD_0580).
- D-Glucose 6-phosphate <=> D-Fructose 6-phosphate (R00771, EC 5.3.1.9). Catalysed by glucose-6-phosphate isomerase: pgi.
- 1D-myo-Inositol 3-phosphate <=> myo-Inositol. 1D-myo-Inositol 3-phosphate + H2O <=> myo-Inositol + Orthophosphate (R01187, EC 3.1.3.25). Catalysed by myo-inositol-1(or 4)-monophosphatase: SPD_1234.
- Starch <=> D-Glucose 1-phosphate. Starch + Orthophosphate <=> Amylose + D-Glucose 1-phosphate (R02111, EC 2.4.1.1). Catalysed by glycogen phosphorylase: malP (SPD_1932); 4-alpha-glucanotransferase: malQ (SPD_1933); pullulanase: pulA (SPD_1002).
- Starch <=> Maltose + Dextrin. Starch <=> Dextrin + Maltose (R02112, EC 3.2.1.1, 3.2.1.133). Catalysed by alpha-amylase: amy (SPD_1215); cyclomaltodextrinase / maltogenic alpha-amylase / neopullulanase: nplT (SPD_0927).
- Maltodextrin <=> Maltose. Maltodextrin + H2O <=> Maltose (R11262, EC 3.2.1.1, 3.2.1.133). Catalysed by alpha-amylase: amy; cyclomaltodextrinase / maltogenic alpha-amylase / neopullulanase: nplT.
- L-Homoserine <=> O-Succinyl-L-homoserine. Succinyl-CoA + L-Homoserine <=> CoA + O-Succinyl-L-homoserine (R01777, EC 2.3.1.46). Catalysed by homoserine O-succinyltransferase/O-acetyltransferase: metA (SPD_1406).
- O-Succinyl-L-homoserine <=> Succinate + L-Cystathionine. O-Succinyl-L-homoserine + L-Cysteine <=> L-Cystathionine + Succinate (R03260, EC 2.5.1.48). Catalysed by cystathionine gamma-synthase: SPD_1353.
- L-Threonine <=> 2-Oxobutanoate. L-Threonine <=> 2-Oxobutanoate + Ammonia (R00996, EC 4.3.1.19). Catalysed by threonine dehydratase: ilvA.
- Fe-coproporphyrin III <=> Coproporphyrin III. Fe-coproporphyrin III + 2 H+ <=> Coproporphyrin III + Fe2+ (R11329, EC 4.99.1.9). Catalysed by protoporphyrin/coproporphyrin ferrochelatase: hemH.
- Aminofructose 6-phosphate <=> Iminoerythrose 4-phosphate. Aminofructose 6-phosphate + D-Ribose 5-phosphate <=> Iminoerythrose 4-phosphate + Sedoheptulose 7-phosphate (R06590, EC 2.2.1.1). Catalysed by transketolase: tkt, SPD_1957, SPD_1958.
- AMP <=> ADP. ATP + AMP <=> 2 ADP (R00127, EC 2.7.4.3). Catalysed by adenylate kinase: adk (SPD_0214).
- IMP <=> 1-(5'-Phosphoribosyl)-5-formamido-4-imidazolecarboxamide. IMP + H2O <=> 1-(5'-Phosphoribosyl)-5-formamido-4-imidazolecarboxamide (R01127, EC 3.5.4.10). Catalysed by phosphoribosylaminoimidazolecarboxamide formyltransferase / IMP cyclohydrolase: purH (SPD_0057).
- IMP <=> Xanthosine 5'-phosphate. IMP + NAD+ + H2O <=> Xanthosine 5'-phosphate + NADH + H+ (R01130, EC 1.1.1.205). Catalysed by IMP dehydrogenase: guaB (SPD_2055).
- Xanthosine 5'-phosphate <=> Xanthine. Xanthosine 5'-phosphate + Diphosphate <=> Xanthine + 5-Phospho-alpha-D-ribose 1-diphosphate (R02142, EC 2.4.2.22, 2.4.2.8). Catalysed by hypoxanthine phosphoribosyltransferase: hpt (SPD_0012); xanthine phosphoribosyltransferase: xpt (SPD_1628).
- Xanthosine <=> Xanthine. Xanthosine + Orthophosphate <=> Xanthine + alpha-D-Ribose 1-phosphate (R02297, EC 2.4.2.1). Catalysed by purine-nucleoside phosphorylase: SPD_0726; purine-nucleoside phosphorylase: deoD (SPD_0730).
- L-Asparagine <=> L-Aspartate. ATP + L-Aspartate + Ammonia <=> AMP + Diphosphate + L-Asparagine (R00483, EC 6.3.1.1). Catalysed by aspartate--ammonia ligase: asnA (SPD_1768).
- L-Asparagine <=> L-Aspartate. L-Asparagine + H2O <=> L-Aspartate + Ammonia (R00485, EC 3.5.1.1). Catalysed by L-asparaginase: SPD_1796.
- (S)-Lactate <=> Pyruvate. (S)-Lactate + NAD+ <=> Pyruvate + NADH + H+ (R00703, EC 1.1.1.27). Catalysed by L-lactate dehydrogenase: ldh (SPD_1078).
- Ethanol <=> Acetaldehyde. Ethanol + NAD+ <=> Acetaldehyde + NADH + H+ (R00754, EC 1.1.1.1). Catalysed by acetaldehyde dehydrogenase / alcohol dehydrogenase: SPD_1834; alcohol dehydrogenase, propanol-preferring: SPD_0265.
- 5-Phosphoribosylamine <=> 5-Phospho-alpha-D-ribose 1-diphosphate. 5-Phosphoribosylamine + Diphosphate + L-Glutamate <=> L-Glutamine + 5-Phospho-alpha-D-ribose 1-diphosphate + H2O (R01072, EC 2.4.2.14). Catalysed by amidophosphoribosyltransferase: purF (SPD_0053).
- L-Leucine <=> 4-Methyl-2-oxopentanoate. L-Leucine + 2-Oxoglutarate <=> 4-Methyl-2-oxopentanoate + L-Glutamate (R01090, EC 2.6.1.42). Catalysed by branched-chain amino acid aminotransferase: ilvE.
- alpha-D-Glucose <=> beta-D-Glucose (R01602, EC 5.1.3.3). Catalysed by aldose 1-epimerase: galM (SPD_0071).
- beta-D-Glucose <=> beta-D-Glucose 6-phosphate. ATP + beta-D-Glucose <=> ADP + beta-D-Glucose 6-phosphate (R01600, EC 2.7.1.2). Catalysed by glucokinase: gki.
- Apo-[acyl-carrier protein] <=> Acyl-carrier protein. CoA + Apo-[acyl-carrier protein] <=> Adenosine 3',5'-bisphosphate + Acyl-carrier protein (R01625, EC 2.7.8.7). Catalysed by holo-[acyl-carrier protein] synthase: acpS (SPD_1509).
- alpha-D-Glucose <=> alpha-D-Glucose 6-phosphate. ATP + alpha-D-Glucose <=> ADP + alpha-D-Glucose 6-phosphate (R01786, EC 2.7.1.2). Catalysed by glucokinase: gki.
- Prunasin <=> Mandelonitrile. Prunasin + H2O <=> Mandelonitrile + D-Glucose (R02558, EC 3.2.1.21). Catalysed by beta-glucosidase: SPD_1830.
- N6-Acetyl-LL-2,6-diaminoheptanedioate <=> LL-2,6-Diaminoheptanedioate. N6-Acetyl-LL-2,6-diaminoheptanedioate + H2O <=> Acetate + LL-2,6-Diaminoheptanedioate (R02733, EC 3.5.1.47). Catalysed by N-acetyldiaminopimelate deacetylase: SPD_1922.
- Prunasin <=> Amygdalin. Prunasin + D-Glucose <=> Amygdalin + H2O (R02985, EC 3.2.1.21). Catalysed by beta-glucosidase: SPD_1830.
- 5-Phosphoribosylamine <=> 5'-Phosphoribosylglycinamide. ATP + 5-Phosphoribosylamine + Glycine <=> ADP + Orthophosphate + 5'-Phosphoribosylglycinamide (R04144, EC 6.3.4.13). Catalysed by phosphoribosylamine---glycine ligase: purD (SPD_0058).
- 5'-Phosphoribosylglycinamide <=> 5'-Phosphoribosyl-N-formylglycinamide. 10-Formyltetrahydrofolate + 5'-Phosphoribosylglycinamide <=> Tetrahydrofolate + 5'-Phosphoribosyl-N-formylglycinamide (R04325, EC 2.1.2.2). Catalysed by phosphoribosylglycinamide formyltransferase 1: purN (SPD_0055).
- 5'-Phosphoribosyl-N-formylglycinamide <=> 2-(Formamido)-N1-(5'-phosphoribosyl)acetamidine. ATP + 5'-Phosphoribosyl-N-formylglycinamide + L-Glutamine + H2O <=> ADP + Orthophosphate + 2-(Formamido)-N1-(5'-phosphoribosyl)acetamidine + L-Glutamate (R04463, EC 6.3.5.3). Catalysed by phosphoribosylformylglycinamidine synthase: SPD_0052.
- 2-(Formamido)-N1-(5'-phosphoribosyl)acetamidine <=> Aminoimidazole ribotide. ATP + 2-(Formamido)-N1-(5'-phosphoribosyl)acetamidine <=> ADP + Orthophosphate + Aminoimidazole ribotide (R04208, EC 6.3.3.1). Catalysed by phosphoribosylformylglycinamidine cyclo-ligase: purM (SPD_0054).
- Aminoimidazole ribotide <=> 5-Carboxyamino-1-(5-phospho-D-ribosyl)imidazole. ATP + Aminoimidazole ribotide + HCO3- <=> ADP + Orthophosphate + 5-Carboxyamino-1-(5-phospho-D-ribosyl)imidazole (R07404, EC 6.3.4.18). Catalysed by 5-(carboxyamino)imidazole ribonucleotide synthase: purK (SPD_0060).
- 5-Carboxyamino-1-(5-phospho-D-ribosyl)imidazole <=> 1-(5-Phospho-D-ribosyl)-5-amino-4-imidazolecarboxylate (R07405, EC 5.4.99.18). Catalysed by 5-(carboxyamino)imidazole ribonucleotide mutase: purE (SPD_0059).
- 1-(5-Phospho-D-ribosyl)-5-amino-4-imidazolecarboxylate <=> 1-(5'-Phosphoribosyl)-5-amino-4-(N-succinocarboxamide)-imidazole. ATP + 1-(5-Phospho-D-ribosyl)-5-amino-4-imidazolecarboxylate + L-Aspartate <=> ADP + Orthophosphate + 1-(5'-Phosphoribosyl)-5-amino-4-(N-succinocarboxamide)-imidazole (R04591, EC 6.3.2.6). Catalysed by phosphoribosylaminoimidazole-succinocarboxamide synthase: purC (SPD_0051).
- 1-(5'-Phosphoribosyl)-5-amino-4-(N-succinocarboxamide)-imidazole <=> 1-(5'-Phosphoribosyl)-5-amino-4-imidazolecarboxamide. 1-(5'-Phosphoribosyl)-5-amino-4-(N-succinocarboxamide)-imidazole <=> Fumarate + 1-(5'-Phosphoribosyl)-5-amino-4-imidazolecarboxamide (R04559, EC 4.3.2.2). Catalysed by adenylosuccinate lyase: purB (SPD_0062).
- 1-(5'-Phosphoribosyl)-5-amino-4-imidazolecarboxamide <=> 1-(5'-Phosphoribosyl)-5-formamido-4-imidazolecarboxamide. 10-Formyltetrahydrofolate + 1-(5'-Phosphoribosyl)-5-amino-4-imidazolecarboxamide <=> Tetrahydrofolate + 1-(5'-Phosphoribosyl)-5-formamido-4-imidazolecarboxamide (R04560, EC 2.1.2.3). Catalysed by phosphoribosylaminoimidazolecarboxamide formyltransferase / IMP cyclohydrolase: purH.
- N6-Acetyl-LL-2,6-diaminoheptanedioate <=> N-Acetyl-L-2-amino-6-oxopimelate. N6-Acetyl-LL-2,6-diaminoheptanedioate + 2-Oxoglutarate <=> N-Acetyl-L-2-amino-6-oxopimelate + L-Glutamate (R04467, EC 2.6.1.-). Catalysed by aminotransferase: araT (SPD_0041).
- Links Sinigrin and Sinigrin-6-phosphate. Sinigrin + Protein N(pi)-phospho-L-histidine <=> Sinigrin-6-phosphate + Protein histidine (R13791, EC 2.7.1.-). Catalysed by beta-glucoside PTS system EIICBA component: SPD_0502.
- UDP-glucose <=> D-Glucose 1-phosphate. UTP + D-Glucose 1-phosphate <=> Diphosphate + UDP-glucose (R00289, EC 2.7.7.9). Catalysed by UTP--glucose-1-phosphate uridylyltransferase: galU (SPD_1919).
- D-Fructose <=> D-Fructose 6-phosphate. ATP + D-Fructose <=> ADP + D-Fructose 6-phosphate (R00760, EC 2.7.1.4). Catalysed by fructokinase: scrK (SPD_1531).
- Sucrose <=> D-Fructose. Sucrose + H2O <=> D-Fructose + D-Glucose (R00801, EC 3.2.1.26). Catalysed by beta-fructofuranosidase: scrB (SPD_1534), SPD_1582.
- Enzyme N6-(dihydrolipoyl)lysine + NAD+ <=> Enzyme N6-(lipoyl)lysine + NADH + H+ (R07618, EC 1.8.1.4). Catalysed by dihydrolipoyl dehydrogenase: lpdA.
- Sinigrin-6-phosphate + H2O <=> Allyl isothiocyanate + Sulfate + D-Glucose 6-phosphate (R13792, EC 3.2.1.86). Catalysed by 6-phospho-beta-glucosidase: SPD_0247, bglA-1 (SPD_0277), bglA-2 (SPD_0503), celA (SPD_0843).

Other genes on the map
- plsX (SPD_0043): fatty acid/phospholipid synthesis protein PlsX [K03621; EC 2.3.1.274]
- SPD_0815: hydrolase, carbon-nitrogen family protein [K12251; EC 3.5.1.53]
- lytB (SPD_0853): endo-beta-N-acetylglucosaminidase precursor, putative [K23989; EC 3.2.1.96]

Modules complete in this genome
- Valine/isoleucine biosynthesis, pyruvate => valine / 2-oxobutanoate => isoleucine (M00019)
- Cysteine biosynthesis, serine => cysteine (M00021)
- Tryptophan biosynthesis, chorismate => tryptophan (M00023)
- Riboflavin biosynthesis, plants and bacteria, GTP => riboflavin/FMN/FAD (M00125)
- C10-C20 isoprenoid biosynthesis, bacteria (M00364)
- Threonine biosynthesis, aspartate => homoserine => threonine (M00018)
- dTDP-L-Rha biosynthesis, Glc-1P => dTDP-L-Rha (M00793)

Related pathways
- Glycolysis / Gluconeogenesis; Citrate cycle (TCA cycle); Pentose phosphate pathway; Ascorbate and aldarate metabolism; Mycolic acid biosynthesis; Arginine biosynthesis; Purine metabolism; Alanine, aspartate and glutamate metabolism; Glycine, serine and threonine metabolism; Monobactam biosynthesis; Cysteine and methionine metabolism; Valine, leucine and isoleucine degradation; Valine, leucine and isoleucine biosynthesis; Lysine biosynthesis; Carbapenem biosynthesis; Phenylalanine, tyrosine and tryptophan biosynthesis; Cyanoamino acid metabolism; Starch and sucrose metabolism; Streptomycin biosynthesis; Polyketide sugar unit biosynthesis; Acarbose and validamycin biosynthesis; Glycerophospholipid metabolism; Glyoxylate and dicarboxylate metabolism; Butanoate metabolism; Riboflavin metabolism; Pantothenate and CoA biosynthesis; Porphyrin metabolism; Terpenoid backbone biosynthesis; Biosynthesis of various plant secondary metabolites
